A KEGG organism pathway
Organism: Arcobacter ellisii (Prokaryotes > Bacteria > Campylobacterota > Arcobacter) (part 1 of 2)
Projected from a reference pathway through KEGG orthologs, so not all of it need apply to this organism.

[Reaction sequence 1]
(1) L-Aspartate <=> 4-Phospho-L-aspartate. ATP + L-Aspartate <=> ADP + 4-Phospho-L-aspartate (R00480, EC 2.7.2.4). Catalysed by aspartate kinase: lysC (AELL_1474).
(2) 4-Phospho-L-aspartate <=> L-Aspartate 4-semialdehyde. L-Aspartate 4-semialdehyde + Orthophosphate + NADP+ <=> 4-Phospho-L-aspartate + NADPH + H+ (R02291, EC 1.2.1.11). Catalysed by aspartate-semialdehyde dehydrogenase: asd (AELL_2189).
(3) L-Aspartate 4-semialdehyde <=> L-2,4-Diaminobutanoate. L-Glutamate + L-Aspartate 4-semialdehyde <=> 2-Oxoglutarate + L-2,4-Diaminobutanoate (R06977, EC 2.6.1.76). Catalysed by diaminobutyrate-2-oxoglutarate transaminase: ectB (AELL_2034).
(4) L-2,4-Diaminobutanoate <=> N(gamma)-Acetyldiaminobutyrate. L-2,4-Diaminobutanoate + Acetyl-CoA <=> N(gamma)-Acetyldiaminobutyrate + CoA (R06978, EC 2.3.1.178). Catalysed by L-2,4-diaminobutyric acid acetyltransferase: ectA (AELL_2033).
(5) N(gamma)-Acetyldiaminobutyrate <=> Ectoine. N(gamma)-Acetyldiaminobutyrate <=> H2O + Ectoine (R06979, EC 4.2.1.108). Catalysed by L-ectoine synthase: ectC (AELL_2035).

[Reaction sequence 2]
(1) D-Fructose 6-phosphate + D-Glyceraldehyde 3-phosphate <=> D-Erythrose 4-phosphate + D-Xylulose 5-phosphate (R01067, EC 2.2.1.1). Catalysed by transketolase: tkt (AELL_0318).
(2) D-Erythrose 4-phosphate + D-Fructose 6-phosphate <=> Sedoheptulose 7-phosphate + D-Glyceraldehyde 3-phosphate. Sedoheptulose 7-phosphate + D-Glyceraldehyde 3-phosphate <=> D-Erythrose 4-phosphate + D-Fructose 6-phosphate (R08575, EC 2.2.1.2). Catalysed by transaldolase: tal (AELL_0371).
(3) Sedoheptulose 7-phosphate + D-Glyceraldehyde 3-phosphate <=> D-Ribose 5-phosphate + D-Xylulose 5-phosphate (R01641, EC 2.2.1.1). Catalysed by transketolase: tkt.
(4) D-Xylulose 5-phosphate <=> D-Ribulose 5-phosphate. D-Ribulose 5-phosphate <=> D-Xylulose 5-phosphate (R01529, EC 5.1.3.1). Catalysed by ribulose-phosphate 3-epimerase: rpe (AELL_0996).
(5) D-Ribulose 5-phosphate <=> D-Ribose 5-phosphate. D-Ribose 5-phosphate <=> D-Ribulose 5-phosphate (R01056, EC 5.3.1.6). Catalysed by ribose 5-phosphate isomerase B: rpiB (AELL_0816).

[Reaction sequence 3]
(1) Nitrate <=> Nitrite. Nitrite + H2O + 2 Oxidized ferredoxin <=> Nitrate + 2 Reduced ferredoxin (R00791, EC 1.7.7.2). Catalysed by ferredoxin-nitrate reductase: narB (AELL_1298). Alternatively: Nitrite + Acceptor + H2O <=> Nitrate + Reduced acceptor (R00798, EC 1.7.99.-). Catalysed by nitrate reductase (cytochrome): napA (AELL_0492); nitrate reductase (cytochrome), electron transfer subunit: napB (AELL_0489).
(2) Nitrite <=> Ammonia. Ammonia + 3 NAD+ + 2 H2O <=> Nitrite + 3 NADH + 3 H+ (R00787, EC 1.7.1.4). Catalysed by nitrite reductase [NAD(P)H] small subunit: nirD (AELL_1292); nitrite reductase [NAD(P)H] large subunit: nirB (AELL_1293). Alternatively: Ammonia + 3 NADP+ + 2 H2O <=> Nitrite + 3 NADPH + 3 H+ (R00789, EC 1.7.1.4). Catalysed by nitrite reductase [NAD(P)H] small subunit: nirD; nitrite reductase [NAD(P)H] large subunit: nirB.

[Reaction sequence 4]
(1) Acetyl-CoA <=> Acetyl phosphate. Acetyl-CoA + Orthophosphate <=> CoA + Acetyl phosphate (R00230, EC 2.3.1.8). Catalysed by phosphate acetyltransferase: pta (AELL_0645), AELL_2682.
(2) Acetyl phosphate <=> Acetate. ATP + Acetate <=> ADP + Acetyl phosphate (R00315, EC 2.7.2.1). Catalysed by acetate kinase: ackA1 (AELL_0644), ackA2 (AELL_0646), ackA3 (AELL_0647).

[Reaction sequence 5 (genes listed for only part of it)]
(1) Acetyl-CoA <=> Pyruvate. 2 Reduced ferredoxin + Acetyl-CoA + CO2 + 2 H+ <=> 2 Oxidized ferredoxin + Pyruvate + CoA (R01196, EC 1.2.7.1, 1.2.7.11). Catalysed by pyruvate ferredoxin oxidoreductase alpha subunit: porA (AELL_0208); pyruvate ferredoxin oxidoreductase beta subunit: porB (AELL_0207); pyruvate ferredoxin oxidoreductase delta subunit: porD (AELL_0209); 2-oxoglutarate/2-oxoacid ferredoxin oxidoreductase subunit alpha: oorA (AELL_1002); 2-oxoglutarate/2-oxoacid ferredoxin oxidoreductase subunit beta: oorB (AELL_1001). Alternatively: Pyruvate + CoA + Oxidized flavodoxin <=> Acetyl-CoA + CO2 + Reduced flavodoxin (R10866, EC 1.2.8.1). Catalysed by pyruvate synthase (flavodoxin) subunit A: porA; pyruvate synthase (flavodoxin) subunit B: porB; pyruvate synthase (flavodoxin) subunit C: porG (AELL_0210); pyruvate synthase (flavodoxin) subunit D: porD.
(2) Pyruvate <=> Phosphoenolpyruvate. Reaction R00199 or R00206. No gene is listed for this step.
(3) Phosphoenolpyruvate <=> Oxaloacetate. Reaction R00345. No gene is listed for this step.
  Alternative to steps 2-3: Pyruvate <=> Oxaloacetate. ATP + Pyruvate + HCO3- <=> ADP + Orthophosphate + Oxaloacetate (R00344, EC 6.4.1.1). Catalysed by pyruvate carboxylase subunit A: pycA (AELL_0755); pyruvate carboxylase subunit B: oadA1 (AELL_0303), oadA2 (AELL_1494).
(4) Oxaloacetate <=> (S)-Malate. (S)-Malate + NAD+ <=> Oxaloacetate + NADH + H+ (R00342, EC 1.1.1.37). Catalysed by malate dehydrogenase: mdh (AELL_1276).
(5) (S)-Malate <=> Fumarate. (S)-Malate <=> Fumarate + H2O (R01082, EC 4.2.1.2). Catalysed by fumarate hydratase, class I: fumA (AELL_2340).
(6) Fumarate <=> Succinate. Quinone + Succinate <=> Hydroquinone + Fumarate (R02164, EC 1.3.5.1). Catalysed by succinate dehydrogenase flavoprotein subunit: frdA (AELL_0450); succinate dehydrogenase iron-sulfur subunit: frdB (AELL_0449); succinate dehydrogenase subunit C: frdC (AELL_0451). Alternatively: Succinate + NAD+ <=> Fumarate + NADH + H+ (R00402, EC 1.3.1.6). Catalysed by NADH-dependent fumarate reductase subunit A: sdhA (AELL_0101).
(7) Succinate <=> Succinyl-CoA. Reaction R00405. No gene is listed for this step.
(8) Succinyl-CoA <=> 2-Oxoglutarate. 2 Reduced ferredoxin + Succinyl-CoA + CO2 + 2 H+ <=> 2 Oxidized ferredoxin + 2-Oxoglutarate + CoA (R01197, EC 1.2.7.11, 1.2.7.3). Catalysed by 2-oxoglutarate/2-oxoacid ferredoxin oxidoreductase subunit alpha: oorA; 2-oxoglutarate/2-oxoacid ferredoxin oxidoreductase subunit beta: oorB; 2-oxoglutarate ferredoxin oxidoreductase subunit delta: oorD (AELL_1003); 2-oxoglutarate ferredoxin oxidoreductase subunit gamma: oorC (AELL_1000).
(9) 2-Oxoglutarate <=> Isocitrate. Isocitrate + NADP+ <=> 2-Oxoglutarate + CO2 + NADPH + H+ (R00267, EC 1.1.1.42). Catalysed by isocitrate dehydrogenase: icd (AELL_1277).
(10) Isocitrate <=> cis-Aconitate. Isocitrate <=> cis-Aconitate + H2O (R01900, EC 4.2.1.3). Catalysed by aconitate hydratase: acnA (AELL_1103); aconitate hydratase 2 / 2-methylisocitrate dehydratase: acnB (AELL_1815).
(11) cis-Aconitate <=> Citrate. Citrate <=> cis-Aconitate + H2O (R01325, EC 4.2.1.3). Catalysed by aconitate hydratase: acnA; aconitate hydratase 2 / 2-methylisocitrate dehydratase: acnB.
(12) Citrate <=> (3S)-Citryl-CoA. Reaction R01322. No gene is listed for this step.
(13) (3S)-Citryl-CoA <=> Oxaloacetate + Acetyl-CoA. Reaction R00354. No gene is listed for this step.

[Reaction sequence 6 (genes listed for only part of it)]
(1) CO2 + D-Ribulose 1,5-bisphosphate <=> 3-Phospho-D-glycerate. Reaction R00024. No gene is listed for this step.
(2) 3-Phospho-D-glycerate <=> 3-Phospho-D-glyceroyl phosphate. ATP + 3-Phospho-D-glycerate <=> ADP + 3-Phospho-D-glyceroyl phosphate (R01512, EC 2.7.2.3). Catalysed by phosphoglycerate kinase: pgk (AELL_2598).
(3) 3-Phospho-D-glyceroyl phosphate <=> D-Glyceraldehyde 3-phosphate. D-Glyceraldehyde 3-phosphate + Orthophosphate + NAD+ <=> 3-Phospho-D-glyceroyl phosphate + NADH + H+ (R01061, EC 1.2.1.12). Catalysed by glyceraldehyde 3-phosphate dehydrogenase (phosphorylating): AELL_0157, gapA (AELL_2599).
(4) D-Glyceraldehyde 3-phosphate <=> Glycerone phosphate (R01015, EC 5.3.1.1). Catalysed by triosephosphate isomerase (TIM): tpiA (AELL_2597).
(5) D-Glyceraldehyde 3-phosphate + Glycerone phosphate <=> D-Fructose 1,6-bisphosphate. D-Fructose 1,6-bisphosphate <=> Glycerone phosphate + D-Glyceraldehyde 3-phosphate (R01068, EC 4.1.2.13). Catalysed by fructose-bisphosphate aldolase, class II: fbaA (AELL_0510).
(6) D-Fructose 1,6-bisphosphate <=> D-Fructose 6-phosphate. D-Fructose 1,6-bisphosphate + H2O <=> D-Fructose 6-phosphate + Orthophosphate (R00762, EC 3.1.3.11). Catalysed by fructose-1,6-bisphosphatase I: fbp (AELL_1488).
(7) D-Fructose 6-phosphate + D-Glyceraldehyde 3-phosphate <=> D-Erythrose 4-phosphate + D-Xylulose 5-phosphate. Reaction R01067 (tkt), as in step 1 of reaction sequence 2.
(8) D-Erythrose 4-phosphate + Glycerone phosphate <=> Sedoheptulose 1,7-bisphosphate. Sedoheptulose 1,7-bisphosphate <=> Glycerone phosphate + D-Erythrose 4-phosphate (R01829, EC 4.1.2.13). Catalysed by fructose-bisphosphate aldolase, class II: fbaA.
(9) From the product of step 7: D-Erythrose 4-phosphate + D-Fructose 6-phosphate <=> Sedoheptulose 7-phosphate + D-Glyceraldehyde 3-phosphate. Reaction R08575 (tal), as in step 2 of reaction sequence 2.
(10) From the product of step 8: Sedoheptulose 1,7-bisphosphate <=> Sedoheptulose 7-phosphate. Reaction R01845. No gene is listed for this step.
(11) Sedoheptulose 7-phosphate + D-Glyceraldehyde 3-phosphate <=> D-Ribose 5-phosphate + D-Xylulose 5-phosphate. Reaction R01641 (tkt), as in step 3 of reaction sequence 2.
(12) D-Ribose 5-phosphate <=> D-Ribulose 5-phosphate. Reaction R01056 (rpiB), as in step 5 of reaction sequence 2.
(13) From the product of step 11: D-Xylulose 5-phosphate <=> D-Ribulose 5-phosphate. Reaction R01529 (rpe), as in step 4 of reaction sequence 2.
(14) D-Ribulose 5-phosphate <=> D-Ribulose 1,5-bisphosphate. Reaction R01523. No gene is listed for this step.

[Reaction sequence 7 (genes listed for only part of it)]
(1) Oxaloacetate + Acetyl-CoA <=> Citrate. Citrate + CoA <=> Acetyl-CoA + H2O + Oxaloacetate (R00351, EC 2.3.3.1, 2.3.3.5). Catalysed by citrate synthase: gltA (AELL_0460); 2-methylcitrate synthase: prpC (AELL_0435).
(2) Citrate <=> cis-Aconitate. Reaction R01325 (acnA, acnB), as in step 11 of reaction sequence 5.
(3) cis-Aconitate <=> Isocitrate. Reaction R01900 (acnA, acnB), as in step 10 of reaction sequence 5.
(4) Isocitrate <=> Oxalosuccinate. Isocitrate + NADP+ <=> Oxalosuccinate + NADPH + H+ (R01899, EC 1.1.1.42). Catalysed by isocitrate dehydrogenase: icd.
(5) Oxalosuccinate <=> 2-Oxoglutarate. Oxalosuccinate <=> 2-Oxoglutarate + CO2 (R00268, EC 1.1.1.42). Catalysed by isocitrate dehydrogenase: icd.
(6) 2-Oxoglutarate <=> L-Glutamate. L-Glutamate + NADP+ + H2O <=> 2-Oxoglutarate + Ammonia + NADPH + H+ (R00248, EC 1.4.1.13, 1.4.1.4). Catalysed by glutamate dehydrogenase (NADP+): gdhA (AELL_0426); glutamate synthase (NADPH) large chain: gltB (AELL_2212); glutamate synthase (NADPH) small chain: AELL_0071, gltD (AELL_2211).
(7) L-Glutamate <=> L-threo-3-Methylaspartate. L-threo-3-Methylaspartate <=> L-Glutamate (R00262, EC 5.4.99.1). Catalysed by methylaspartate mutase sigma subunit: gmuS (AELL_1274); methylaspartate mutase epsilon subunit: gmuE (AELL_1273).
(8) L-threo-3-Methylaspartate <=> Mesaconate. Reaction R03696. No gene is listed for this step.
(9) Mesaconate <=> 2-Methylfumaryl-CoA. Reaction R10904. No gene is listed for this step.
(10) 2-Methylfumaryl-CoA <=> L-erythro-3-Methylmalyl-CoA. L-erythro-3-Methylmalyl-CoA <=> 2-Methylfumaryl-CoA + H2O (R05076, EC 4.2.1.148). Catalysed by 2-methylfumaryl-CoA hydratase: AELL_2338.
(11) L-erythro-3-Methylmalyl-CoA <=> Glyoxylate. Reaction R00934. No gene is listed for this step.
(12) Glyoxylate + Acetyl-CoA <=> L-Malyl-CoA. Reaction R00473. No gene is listed for this step.
(13) L-Malyl-CoA <=> (S)-Malate. Reaction R10612. No gene is listed for this step.
(14) (S)-Malate <=> Oxaloacetate. Reaction R00342 (mdh), as in step 4 of reaction sequence 5.

[Reaction sequence 8 (genes listed for only part of it)]
(1) beta-D-Glucose 6-phosphate <=> D-Glucono-1,5-lactone 6-phosphate. Reaction R02736 or R10907. No gene is listed for this step.
(2) D-Glucono-1,5-lactone 6-phosphate <=> 6-Phospho-D-gluconate. Reaction R02035. No gene is listed for this step.
(3) 6-Phospho-D-gluconate <=> D-Ribulose 5-phosphate. Reaction R01528 or R10221. No gene is listed for this step.
(4) D-Ribulose 5-phosphate <=> D-Xylulose 5-phosphate. Reaction R01529 (rpe), as in step 4 of reaction sequence 2.
(5) From the product of step 3: D-Ribulose 5-phosphate <=> D-Ribose 5-phosphate. Reaction R01056 (rpiB), as in step 5 of reaction sequence 2.
(6) D-Ribose 5-phosphate + D-Xylulose 5-phosphate <=> Sedoheptulose 7-phosphate + D-Glyceraldehyde 3-phosphate. Reaction R01641 (tkt), as in step 3 of reaction sequence 2.
(7) Sedoheptulose 7-phosphate + D-Glyceraldehyde 3-phosphate <=> D-Erythrose 4-phosphate + D-Fructose 6-phosphate. Reaction R08575 (tal), as in step 2 of reaction sequence 2.
(8) D-Erythrose 4-phosphate + D-Xylulose 5-phosphate <=> D-Fructose 6-phosphate + D-Glyceraldehyde 3-phosphate. Reaction R01067 (tkt), as in step 1 of reaction sequence 2.
(9) D-Fructose 6-phosphate <=> alpha-D-Glucose 6-phosphate. alpha-D-Glucose 6-phosphate <=> D-Fructose 6-phosphate (R13199, EC 5.3.1.9). Catalysed by glucose-6-phosphate isomerase: pgi (AELL_0973).
(10) alpha-D-Glucose 6-phosphate <=> beta-D-Glucose 6-phosphate (R02739, EC 5.3.1.9). Catalysed by glucose-6-phosphate isomerase: pgi.

[Reaction sequence 9]
(1) Oxaloacetate + Propanoyl-CoA <=> 2-Methylcitrate. 2-Methylcitrate + CoA <=> Propanoyl-CoA + Oxaloacetate + H2O (R00931, EC 2.3.3.5). Catalysed by 2-methylcitrate synthase: prpC.
(2) 2-Methylcitrate <=> 2-Methyl-trans-aconitate. 2-Methylcitrate <=> 2-Methyl-trans-aconitate + H2O (R11263, EC 4.2.1.117). Catalysed by 2-methylcitrate dehydratase (2-methyl-trans-aconitate forming): acnD (AELL_0434).
(3) 2-Methyl-trans-aconitate <=> (Z)-But-2-ene-1,2,3-tricarboxylate (R11264, EC 5.3.3.-). Catalysed by 2-methylaconitate isomerase: prpF (AELL_0433).
(4) (Z)-But-2-ene-1,2,3-tricarboxylate <=> (2S,3R)-3-Hydroxybutane-1,2,3-tricarboxylate. (2S,3R)-3-Hydroxybutane-1,2,3-tricarboxylate <=> (Z)-But-2-ene-1,2,3-tricarboxylate + H2O (R04425, EC 4.2.1.99). Catalysed by aconitate hydratase 2 / 2-methylisocitrate dehydratase: acnB; aconitate hydratase A / 2-methylisocitrate dehydratase: acnA.
(5) (2S,3R)-3-Hydroxybutane-1,2,3-tricarboxylate <=> Succinate. (2S,3R)-3-Hydroxybutane-1,2,3-tricarboxylate <=> Pyruvate + Succinate (R00409, EC 4.1.3.30). Catalysed by methylisocitrate lyase: prpB (AELL_0436).
(6) Succinate <=> Fumarate. Reaction R02164 (frdA, frdB, frdC), as in step 6 of reaction sequence 5.
(7) Fumarate <=> (S)-Malate. Reaction R01082 (fumA), as in step 5 of reaction sequence 5.
(8) (S)-Malate <=> Oxaloacetate. Reaction R00342 (mdh), as in step 4 of reaction sequence 5. Alternatively: (S)-Malate + Quinone <=> Oxaloacetate + Hydroquinone (R00361, EC 1.1.5.4). Catalysed by malate dehydrogenase (quinone): mqo (AELL_0670).

[Reaction sequence 10 (genes listed for only part of it)]
(1) Sulfate <=> Adenylyl sulfate. ATP + Sulfate <=> Diphosphate + Adenylyl sulfate (R00529, EC 2.7.7.4). Catalysed by sulfate adenylyltransferase subunit 1: cysN (AELL_2815); sulfate adenylyltransferase subunit 2: cysD (AELL_2814).
(2) Adenylyl sulfate <=> 3'-Phosphoadenylyl sulfate. Reaction R00509. No gene is listed for this step.
(3) 3'-Phosphoadenylyl sulfate <=> Sulfite. Thioredoxin + 3'-Phosphoadenylyl sulfate <=> Thioredoxin disulfide + Sulfite + Adenosine 3',5'-bisphosphate (R02021, EC 1.8.4.8). Catalysed by phosphoadenosine phosphosulfate reductase: cysH (AELL_2813).
(4) Sulfite <=> Hydrogen sulfide. Hydrogen sulfide + 6 Oxidized ferredoxin + 3 H2O <=> Sulfite + 6 Reduced ferredoxin + 6 H+ (R00859, EC 1.8.7.1). Catalysed by sulfite reductase (ferredoxin): nirA (AELL_2499), cysI (AELL_2816).

[Further reactions]
  Acetyl-CoA <=> Malonyl-CoA. ATP + Acetyl-CoA + HCO3- <=> ADP + Orthophosphate + Malonyl-CoA (R00742, EC 6.4.1.2). Catalysed by acetyl-CoA carboxylase, biotin carboxylase subunit: accC (AELL_0092); acetyl-CoA carboxylase carboxyl transferase subunit alpha: accA (AELL_2537); acetyl-CoA carboxylase carboxyl transferase subunit beta: accD (AELL_0603); acetyl-CoA carboxylase biotin carboxyl carrier protein: accB (AELL_0091).
  3-Hydroxypropionyl-CoA <=> Propenoyl-CoA. 3-Hydroxypropionyl-CoA <=> Propenoyl-CoA + H2O (R03045, EC 4.2.1.17). Catalysed by 3-hydroxyacyl-CoA dehydrogenase / enoyl-CoA hydratase / 3-hydroxybutyryl-CoA epimerase: fadJ (AELL_1822).
  Propenoyl-CoA <=> Propanoyl-CoA. Propanoyl-CoA + NADP+ <=> Propenoyl-CoA + NADPH + H+ (R00919, EC 1.3.1.-). Catalysed by acrylyl-CoA reductase (NADPH): AELL_0074.
  Crotonoyl-CoA <=> (S)-3-Hydroxybutanoyl-CoA. (S)-3-Hydroxybutanoyl-CoA <=> Crotonoyl-CoA + H2O (R03026, EC 4.2.1.17). Catalysed by 3-hydroxyacyl-CoA dehydrogenase / enoyl-CoA hydratase / 3-hydroxybutyryl-CoA epimerase: fadJ.
  (S)-3-Hydroxybutanoyl-CoA <=> Acetoacetyl-CoA. (S)-3-Hydroxybutanoyl-CoA + NAD+ <=> Acetoacetyl-CoA + NADH + H+ (R01975, EC 1.1.1.35). Catalysed by 3-hydroxyacyl-CoA dehydrogenase / enoyl-CoA hydratase / 3-hydroxybutyryl-CoA epimerase: fadJ.
  Acetoacetyl-CoA <=> Acetyl-CoA. 2 Acetyl-CoA <=> CoA + Acetoacetyl-CoA (R00238, EC 2.3.1.16, 2.3.1.9). Catalysed by acetyl-CoA C-acetyltransferase: fadI (AELL_1821).
  2-Hydroxymuconate <=> gamma-Oxalocrotonate (R03966, EC 5.3.2.6). Catalysed by 4-oxalocrotonate tautomerase: AELL_1009.
  4-Hydroxy-2-oxopentanoate <=> Pyruvate + Acetaldehyde. Acetaldehyde + Pyruvate <=> 4-Hydroxy-2-oxopentanoate (R00750, EC 4.1.3.39). Catalysed by 4-hydroxy 2-oxovalerate aldolase: AELL_1860.
  2-Hydroxy-5-methyl-cis,cis-muconate <=> 2-Oxo-5-methyl-cis-muconate (R05389, EC 5.3.2.6). Catalysed by 4-oxalocrotonate tautomerase: AELL_1009.
  Glycine <=> L-Serine. 5,10-Methylenetetrahydrofolate + Glycine + H2O <=> Tetrahydrofolate + L-Serine (R00945, EC 2.1.2.1). Catalysed by glycine hydroxymethyltransferase: glyA1 (AELL_0834), glyA2 (AELL_1848).
  2-Phospho-D-glycerate <=> Phosphoenolpyruvate. 2-Phospho-D-glycerate <=> Phosphoenolpyruvate + H2O (R00658, EC 4.2.1.11). Catalysed by enolase 1/2/3: eno (AELL_2689).
  5-Carboxy-2-pentenoyl-CoA <=> (3S)-3-Hydroxyadipyl-CoA. 5-Carboxy-2-pentenoyl-CoA + H2O <=> (3S)-3-Hydroxyadipyl-CoA (R06942, EC 4.2.1.17). Catalysed by 3-hydroxyacyl-CoA dehydrogenase / enoyl-CoA hydratase / 3-hydroxybutyryl-CoA epimerase: fadJ.
  (3S)-3-Hydroxyadipyl-CoA <=> 3-Oxoadipyl-CoA. (3S)-3-Hydroxyadipyl-CoA + NAD+ <=> 3-Oxoadipyl-CoA + NADH + H+ (R06941, EC 1.1.1.35). Catalysed by 3-hydroxyacyl-CoA dehydrogenase / enoyl-CoA hydratase / 3-hydroxybutyryl-CoA epimerase: fadJ.
  3-Oxoadipyl-CoA <=> Succinyl-CoA. Succinyl-CoA + Acetyl-CoA <=> CoA + 3-Oxoadipyl-CoA (R00829, EC 2.3.1.16). Catalysed by acetyl-CoA acyltransferase: fadI.

The pathway described above: Microbial metabolism in diverse environments - Arcobacter ellisii
KEGG pathway aell01120
Class: Pathway map
